One subsystem of 40041.89 (emmamglass/PATHGENN), a genome-scale metabolic model of Streptococcus equi subsp. zooepidemicus: 4 reactions and 9 genes.
The model file names no subsystems; reactions are grouped by the subsystem or pathway that their identifiers have in BiGG, VMH, KEGG or MetaCyc, so a group may be only a fragment of its pathway.
Identifiers like bson:S101395_04515 are KEGG genes, often of other species, which seem to stand in for this genome's matching genes.

1. 5-amino-6-(5-phosphoribitylamino)uracil phosphatase, EC 3.1.3.-, 3.1.3.104
   5-Amino-6--5-phosphoribitylaminouracil + H2O => 4--1-D-Ribitylamino-5-aminouracil + Phosphate  (cytosol)
   Genes: bson:S101395_04515 or bmet:BMMGA3_09445 or jpo:G7058_09715 or bthv:CQJ30_07105 or sez:Sez_0425 or ocn:CUC15_14390

2. Fmn Hydrolase, EC 3.1.3.-, 3.1.3.102, 3.1.3.2
   H2O + FMN => Riboflavin + Phosphate + H+  (cytosol)
   Genes: jpo:G7058_09715

3. ATP:riboflavin 5'-phosphotransferase, EC 2.7.1.26
   ATP + Riboflavin <=> ADP + FMN  (cytosol)
   Genes: sbr:SY1_23010 or clo:HMPREF0868_0253 or sezo:SeseC_01198

4. ATP:FMN adenylyltransferase, EC 2.7.7.2
   ATP + FMN => FAD + PPi  (cytosol)
   Genes: sbr:SY1_23010 or clo:HMPREF0868_0253 or sezo:SeseC_01198

Genes: bson:S101395_04515, bmet:BMMGA3_09445, jpo:G7058_09715, bthv:CQJ30_07105, sez:Sez_0425, ocn:CUC15_14390, sbr:SY1_23010, clo:HMPREF0868_0253, sezo:SeseC_01198

Subsystem: Riboflavin metabolism